Generated by homology with MetaCyc database (JunGeng/Microbiota-D3): Reactions with no subsystem
Organism: Streptococcus sp. C150
223 reactions and 234 genes.

reaction | equation | compartment | EC | gene rule | PMID
L-allo-threonine dehydrogenase | L-allo-threonine + NADP+ → L-2-amino-3-oxobutanoate + NADPH + H+ | system | - | WP_037608782.1 | -
phosphatidylglycerol synthase | glycerol + L-1-PHOSPHATIDYL-ETHANOLAMINE → ethanolamine + L-1-PHOSPHATIDYL-GLYCEROL | system | - | WP_008534890.1 or WP_008534893.1 | -
phosphatidylglycerol lysyltransferase | Charged-LYS-tRNAs + L-1-PHOSPHATIDYL-GLYCEROL → 3-Phosphatidyl-1'-(3'-O-L-lysyl)glycerol + LYS-tRNAs | system | 2.3.2.3 | WP_008534318.1 | -
galactoside-arabinose galactohydrolase | 3-O-beta-D-galactopyranosyl-D-arabinose + H2O → aldehydo-D-arabinose + beta-D-galactopyranose | system | - | WP_008535014.1 | -
tRNA (5-methoxycarbonylmethoxyuridine)-ribose methyltransferase | 5-methoxycarbonylmethoxyU34-tRNA + S-Adenosyl-L-methionine → S-adenosyl-L-homocysteine + H+ + a 5-(methoxycarbonylmethoxy)-2'-O-methyluridine34 in tRNA | system | - | WP_050788006.1 | -
2''-O-acetyl-ADP-ribose deacetylase | 2''-O-acetyl-ADP-ribose + H2O → acetate + ADP-D-ribose + H+ | system | - | WP_008535650.1 | 21257746
23S rRNA m7G2069 methyltransferase | 23S-rRNA-guanine-2069 + S-Adenosyl-L-methionine → 23S-rRNA-N7-methylguanine-2069 + S-adenosyl-L-homocysteine | system | 2.1.1.264 | WP_008535800.1 | -
(S)-NADHX dehydratase | ADP + (S)-NADHX → AMP + NADH + H+ + phosphate | system | 4.2.1.136 | WP_008534099.1 | 21994945
tellurite methyltransferase | tellurite + S-Adenosyl-L-methionine → S-adenosyl-L-homocysteine + methanetelluronate | system | 2.1.1.265 | WP_008535284.1 | 11053398, 21244361
inosine triphosphate pyrophosphatase | ITP + H2O → IMP + diphosphate + H+ | system | 3.6.1.66, 3.6.1.9 | WP_008535827.1 | -
2-hydroxyethyldisulfide reductase | 2-hydroxyethyldisulfide + 2 glutathione → 2 2-mercaptoethanol + glutathione disulfide | system | - | WP_008534852.1 | -
GTPase;GTP triphosphatase;GTP phosphatase;GTP phosphohydrolase;GTPase, ribosome-stimulated | GTP + H2O → GDP + H+ + phosphate | system | 3.6.5.1, 3.6.5.2, 3.6.5.3, 3.6.5.4, 3.6.5.5, 3.6.5.6, 3.6.1.15 | WP_002887576.1 or WP_002887637.1 or WP_002888464.1 or WP_008534103.1 or WP_008534405.1 or WP_008535643.1 or WP_008535902.1 | -
sucrose kinase | ATP + sucrose ⇌ ADP + sucrose 6G-phosphate + H+ | system | - | WP_008535021.1 | 21931163
beta-galactosidase | alpha-lactose ⇌ allolactose | system | - | WP_008535014.1 | -
arbutin 6-phosphate glucohydrolase;arbutin-6-phosphate glucohydrolase | arbutin-6-phosphate + H2O → beta-D-glucose 6-phosphate + hydroquinone | system | 3.2.1.86 | WP_008535420.1 | -
beta-1,6-galactofuranosyltransferase | octyl alpha-D-glucopyranoside + UDP-alpha-D-galactofuranose → octyl beta-1,6-D-galactofuranosyl-alpha-D-glucopyranoside + H+ + UDP | system | - | WP_008534564.1 | -
Ap3A synthetase | ADP + ATP + H+ → bis(5'-adenosyl) triphosphate + diphosphate | system | - | WP_008534227.1 | -
Ap4A synthetase | 2 ATP + H+ → bis(5'-adenosyl) tetraphosphate + diphosphate | system | - | WP_008534227.1 | -
3 methyl-adenine DNA glycosylase | DNA-3-methyladenines + H2O → 3-methyladenine + DNA with removed adenine mismatch leaving an AP site | system | 3.2.2.20 | WP_008536294.1 | -
FMN phosphatase | FMN + H2O → phosphate + riboflavin | system | 3.1.3.102 | WP_008535154.1 | -
4-nitrobenzaldehyde reductase | 4-nitrobenzaldehyde + NADPH + H+ → 4-nitrobenzyl alcohol + NADP+ | system | 1.1.1.91 | WP_008533907.1 or WP_008535012.1 | -
aminopeptidase | Aminopeptidase-Substrates + H2O → Amino-Acids-20 + 2 H+ + C-terminal proteinogenic amino-acid residue | system | - | WP_002889007.1 or WP_008535588.1 | -
examinopeptidase | Exoaminopeptidase-Substrates + H2O → Amino-Acids-20 + 2 H+ + C-terminal proteinogenic amino-acid residue | system | - | WP_008536130.1 | -
protein-(glutamine-N5) methyltransferase | -Gln- + S-Adenosyl-L-methionine → S-adenosyl-L-homocysteine + H+ + N(5)-methyl-L-glutamine residue | system | 2.1.1.297 | WP_008534849.1 | -
cysteine sulfinate desulfinase | 3-sulfino-L-alanine + H2O → L-alanine + H+ + sulfite | system | - | WP_008535728.1 | -
uracil-DNA glycosylase | 2'-deoxyuridine in DNA + H2O → DNA with removed adenine mismatch leaving an AP site + uracil | system | 3.2.2.27 | WP_008534577.1 | -
3-hydroxy acid dehydrogenase | NADP+ + L-serine → 2-aminomalonate semialdehyde + NADPH + H+ | system | - | WP_037608782.1 | -
xanthosine triphosphate pyrophosphatase | H2O + XTP → diphosphate + H+ + XMP | system | 3.6.1.66 | WP_008535827.1 | -
xanthosine-5'-phosphate:ammonia ligase (AMP-forming) | ammonium + ATP + XMP → AMP + GMP + diphosphate + 2 H+ | system | - | WP_008534755.1 | -
deoxyinosine triphosphate pyrophosphatase | dITP + H2O → dIMP + diphosphate + H+ | system | 3.6.1.66 | WP_008535827.1 | -
flavin transferase | FAD + -Thr- → AMP + Protein-flavinated-threonines | system | 2.7.1.180 | WP_037608923.1 | 23558683
2',3'-cyclic nucleotide 2'-phosphodiesterase | Cyclic-2-3-Ribonucleoside-Monophosphates + H2O → 3-Phosphomonucleotides + H+ | system | 3.1.4.16 | WP_008535694.1 | -
3'-nucleotidase;nucleoside 3'-monophosphate phosphatase | 3-Phosphomonucleotides + H2O → phosphate + Ribonucleosides | system | 3.1.3.6 | WP_008535694.1 | -
adenosine 2'3'-cyclic phosphodiesterase | adenosine 2',3'-cyclic monophosphate + H2O → adenosine 3'-monophosphate + H+ | system | 3.1.4.16 | WP_008535694.1 | 3005231
adenosine 3' nucleotidase;adenosine 3'-phosphate phosphohydrolase;3'AMP phosphatase | adenosine 3'-monophosphate + H2O → adenosine + phosphate | system | 3.1.3.6 | WP_008535694.1 | 15489502
cytidine 2'3'-cyclic phosphodiesterase | cytidine 2',3'-cyclic monophosphate + H2O → cytidine-3'-monophosphate + H+ | system | 3.1.4.16 | WP_008535694.1 | 3005231
cytidine 3' nucleotidase;3'CMP phosphatase;cytidine 3'-phosphate phosphohydrolase | cytidine-3'-monophosphate + H2O → cytidine + phosphate | system | 3.1.3.6 | WP_008535694.1 | 15489502
cytidine kinase | cytidine + GTP → CMP + GDP + H+ | system | 2.7.1.213 | WP_008534308.1 | -
uridine 2'3'-cyclic phosphodiesterase | uridine 2'3'-cyclic monophosphate + H2O → uridine 3'-monophosphate + H+ | system | 3.1.4.16 | WP_008535694.1 | 3005231
uridine 3' nucleotidase;3'UMP phosphatase | uridine 3'-monophosphate + H2O → phosphate + uridine | system | 3.1.3.6 | WP_008535694.1 | 2158995
uridine kinase | GTP + uridine → GDP + H+ + UMP | system | 2.7.1.48 | WP_008534308.1 | -
undecaprenyl-phosphate galactose phosphotransferase | UDP-alpha-D-galactose + di-trans,octa-cis-undecaprenyl phosphate ⇌ alpha-D-galactosyl-diphosphoundecaprenol + UMP | system | 2.7.8.6 | WP_008534553.1 | -
carbonic anhydrase | carbonic acid ⇌ CO2 + H2O | system | 4.2.1.1 | WP_008535464.1 | -
guanosine 2'3'-cyclic phosphodiesterase | guanosine 2',3'-cyclic monophosphate + H2O → guanosine 3'-monophosphate + H+ | system | 3.1.4.16 | WP_008535694.1 | -
guanosine 3' nucleotidase | guanosine 3'-monophosphate + H2O → guanosine + phosphate | system | 3.1.3.6 | WP_008535694.1 | 15489502
carbapenemase;beta-lactamase;PSE-4 beta-lactamase;penicillinase | Beta-Lactams + H2O → CPD-8550 + H+ | system | 3.5.2.6 | WP_008534575.1 or WP_008536230.1 or WP_037609542.1 | -
hydroperoxylinolenate reductase | 13(S)-HPOTE + NADPH + H+ → 13(S)-HOT + NADP+ + H2O | system | - | WP_008534976.1 | 11418106
ATPase;ATP phosphatase;ATP triphosphatase | ATP + H2O → ADP + H+ + phosphate | system | 3.6.1.15, 3.6.1.3 | WP_008535963.1 | -
phosphinothricin N-acetyltransferase | acetyl-CoA + L-phosphinothricin → CoA + N-acetylphosphinothricin + H+ | system | 2.3.1.183 | WP_037608927.1 | -
alcohol dehydrogenase | NAD+ + Primary-Alcohols ⇌ Aldehydes + NADH + H+ | system | 1.1.1.1 | WP_037608903.1 or WP_037609441.1 | -
6-phospho-beta-D-glucosyl-(1,4)-D-glucose glucohydrolase;6-phospho-beta-D-glucosyl-(1-4)-D-glucose glucohydrolase | 4-O-(6-O-phosphonato-beta-D-glucopyranosyl)-D-glucopyranose + H2O → D-glucose-6-phosphate + D-Glucose | system | 3.2.1.86 | WP_008535420.1 | -
transport and phosphorylation of D-glucopyranose;transport and phosphorylation of D-glucose;D-glucopyranose PTS permease | D-Glucose + Hpr-pi-phospho-L-histidines → D-glucose-6-phosphate + -His- | system | 2.7.1.199 | WP_002889174.1 or WP_002889176.1 or WP_002889177.1 or WP_002889179.1 or WP_008535905.1 or WP_008535911.1 | -
NADPHX epimerase | (R)-NADPHX → (S)-NADPHX | system | 5.1.99.6 | WP_008534099.1 | 21994945
(S)-NADPHX dehydratase | ADP + (S)-NADPHX → AMP + NADPH + H+ + phosphate | system | 4.2.1.136 | WP_008534099.1 | 21994945
levansucrase | 6-kestotriose + sucrose → 6,6-kestotetraose + D-Glucose | system | 2.4.1.10 | WP_037609368.1 | -
pyruvate formate lyase activating enzyme;Pfl-activating enzyme | -Gly- + Reduced-flavodoxins + S-Adenosyl-L-methionine → 5'-deoxyadenosine + FMNH + -Gly(.)- + L-methionine + H+ | system | 1.97.1.4 | WP_008535431.1 | -
5'-deoxyadenosine nucleosidase | 5'-deoxyadenosine + H2O → adenine + 5-deoxy-D-ribose | system | - | WP_008534049.1 | -
UMP phosphatase;5'-nucleotidase;ribonucleoside monophosphate phosphohydrolase;nucleoside 5'-monophosphate phosphatase;5'-ribonucleotidase;pyrimidine nucleotidase | Ribonucleoside-Monophosphates + H2O → phosphate + Ribonucleosides | system | 3.1.3.5 | WP_008534341.1 or WP_008534663.1 or WP_008534897.1 | -
L-serine dehydratase;L-serine ammonia-lyase;serine deaminase;L-serine deaminase | L-serine → ammonium + pyruvate | system | 4.3.1.17 | WP_008534908.1 | -
DNA-AP site lyase | DNA containing an apurinic/apyrimidinic site → 3-terminal-unsaturated-sugars + 5-Phospho-terminated-DNAs + H+ | system | 4.2.99.18 | WP_021151990.1 | -
DNA ligase | 3-Hydroxy-Terminated-DNAs + 5-Phospho-terminated-DNAs + NAD+ → AMP + DNA-N + beta-nicotinamide D-ribonucleotide + H+ | system | 6.5.1.6, 6.5.1.2 | WP_008535296.1 | -
methionine aminopeptidase | Protein-With-N-Terminal-Met + H2O → L-methionine + N-Terminal amino acid | system | 3.4.11.18 | WP_008535300.1 | -
melibiose:H+/Na+/Li+ symporter | ⇌ | several | - | WP_008535015.1 | -
melibiose:H+/Na+/Li+ symporter | ⇌ | several | - | WP_008535015.1 | -
dihydroxyacetone kinase | dihydroxyacetone + Hpr-pi-phospho-L-histidines → glycerone phosphate + PTSH-MONOMER | system | - | WP_008535030.1 or WP_008535031.1 | -
D-Ala-D-Ala carboxypeptidase;DD carboxypeptidase;D,D-carboxypeptidase | NAcMur-Peptide-NAcGlc-Undecaprenols + H2O → D-alanine + NAcMur-4Peptide-NAcGlc-Undecaprenols | system | 3.4.16.4 | WP_008534575.1 or WP_008536230.1 or WP_037609542.1 | -
Beta-Ala-His dipeptidase | carnosine + H2O → beta-alanine + L-histidine | system | 3.4.13.20 | WP_008535866.1 | -
tripeptide aminopeptidase | L-amino acid tripeptide zwitterion + H2O → Amino-Acids-20 + DIPEPTIDES | system | 3.4.11.4 | WP_008534516.1 | -
DNA-formamidopyrimidine glycosylase | DNA-containing-diamino-hydro-formamidops + H2O → 2,6-diamino-4-hydroxy-5-(N-methyl)formamidopyrimidine + DNA with removed adenine mismatch leaving an AP site | system | 3.2.2.23 | WP_008534104.1 | -
alpha-galactosidase | Alpha-D-Galactosides + H2O → alpha-D-galactopyranose + Non-Galactosylated-Galactose-Acceptors | system | 3.2.1.22 | WP_008535021.1 | -
UDP-N-acetylmuramoyl-L-alanyl-D-glutamate--D-lysine ligase | ATP + D-lysine + UDP-N-acetyl-alpha-D-muramoyl-L-alanyl-D-glutamate → ADP + UDP-N-acetyl-alpha-D-muramoyl-L-alanyl-gamma-D-glutamyl-Nepsilon-D-lysine + H+ + phosphate | system | 6.3.2.37 | WP_008535933.1 | -
tRNA pseudouridine55 synthase | a tRNA uridine55 → a pseudouridine55 in tRNA | system | 5.4.99.25 | WP_002888381.1 | -
23S rRNA pseudouridine955/2504/2580 synthase | 23S-rRNA-uridine955-2504-2580 → 23S-rRNA-pseudouridine955-2504-2580 | system | 5.4.99.24 | WP_008535761.1 | -
23S rRNA pseudouridine1911/1915/1917 synthase | 23S-rRNA-uridine1911-1915-1917 → 23S-rRNA-pseudouridine1911-1915-1917 | system | 5.4.99.23 | WP_008533998.1 or WP_008535168.1 | -
23S rRNA pseudouridine2604 synthase | 23S-rRNA-uridine2604 → 23S-rRNA-pseudouridine2604 | system | 5.4.99.21 | WP_008535833.1 | -
16S rRNA pseudouridine516 synthase | 16S-rRNA-uridine516 → 16S-rRNA-pseudouridine516 | system | 5.4.99.19 | WP_008534035.1 or WP_008535225.1 | -
tyrosine kinase;tyrosine-protein kinase;protein-tyrosine kinase | ATP + Protein-Tyrosines → ADP + H+ + L-tyrosine-phosphate residue | system | 2.7.10.2, 2.7.12.1, 2.7.10.1 | WP_008534552.1 | -
(2Z,6E)-farnesyl diphosphate mono-trans,poly-cis-dodecaprenyl diphosphate synthase | (2Z,6E)-farnesyl diphosphate + 9 isopentenyl diphosphate ⇌ omega, mono-trans,deca-cis-dodecaprenyl diphosphate + 9 diphosphate | system | 2.5.1.88 | WP_008535747.1 | -
tRNA (adenine22-N1)-methyltransferase | S-Adenosyl-L-methionine + an adenine22 in tRNA → S-adenosyl-L-homocysteine + H+ + N1-methyladenine22 in tRNA | system | 2.1.1.217 | WP_008534325.1 | -
tRNA (cytidine-2'-O)-ribose methyltransferase | Cytidine-34-tRNAs + S-Adenosyl-L-methionine → 2-O-Methylcytidine-34-tRNAs + S-adenosyl-L-homocysteine + H+ | system | 2.1.1.207 | WP_050788006.1 | -
peptidyl-tRNA hydrolase | N-Substituted-Aminoacyl-tRNA + H2O → N-Substituted-Amino-Acids + H+ + an uncharged tRNA | system | 3.1.1.29 | WP_002887360.1 | -
tRNA (guanine37-N1)-methyltransferase;tRNA m1G37 methyltransferase | Guanine37-in-tRNA + S-Adenosyl-L-methionine → S-adenosyl-L-homocysteine + H+ + an N1-methylguanine37 in tRNA | system | 2.1.1.228 | WP_008535142.1 | -
tRNA pseudouridine38-40 synthase | a tRNA uridine38-40 → a pseudouridine38-40 in tRNA | system | 5.4.99.12 | WP_008536280.1 | -
tRNA-dihydrouridine synthase;tRNA-dihydrouridine16 synthase | NADPH + H+ + a tRNA containing uridine → NADP+ + a tRNA containing 5,6-dihydrouridine | system | - | WP_002883588.1 | 11983710
DNA adenine methyltransferase | DNA with A-GO mismatch + S-Adenosyl-L-methionine → S-adenosyl-L-homocysteine + DNA containing N6-methyladenine + H+ | system | 2.1.1.72 | WP_008534631.1 or WP_050787995.1 | -
tRNA (5-carboxymethylaminomethyluridine)-ribose methyltransferase | 5-carbo-me-ami-me-ur-34-tRNALeu + S-Adenosyl-L-methionine → 5-CarboxyMeAmMe-2-O-MeU34-tRNALeu + S-adenosyl-L-homocysteine + H+ | system | 2.1.1.207 | WP_050788006.1 | -
selenite ABC transporter;selenite  ABC transporter | ATP + H2O → ADP + H+ + phosphate | system | - | WP_008535863.1 | -
D-aminoacyl-tRNA deacylase | D-aminoacyl-tRNAs + H2O → D-Amino-Acids + H+ + an uncharged tRNA | system | 3.1.1.96 | WP_008535696.1 | -
sulfate  ABC transporter;sulfate ABC transporter | ATP + H2O → ADP + H+ + phosphate | system | - | WP_008535863.1 | -
transport of phosphate | ATP + H2O → ADP + H+ + phosphate | system | 7.3.2.1 | WP_002888363.1 or WP_008534641.1 or WP_008534643.1 or WP_037608869.1 | -
Transport of L-Ala-D-Glu-meso-A2pm | ATP + H2O → ADP + H+ + phosphate | system | - | WP_004183835.1 or WP_008535158.1 or WP_008535160.1 or WP_008535730.1 or WP_008535733.1 or WP_008535734.1 or WP_021152348.1 or WP_037609338.1 | -
Na+ ABC efflux transporter | ATP + H2O → ADP + H+ + phosphate | system | 7.2.2.4 | WP_002889399.1 or WP_002889527.1 or WP_008535534.1 or WP_037609068.1 | -
transport of glycine | ⇌ | several | - | WP_002888743.1 | -
10-formyltetrahydrofolate:L-methionyl-tRNAfMet N-formyltransferase | FORMYL-THF-GLU-N + L-methionyl-tRNA(fMet) → N-formyl-L-methionyl-tRNA(fMet) + H+ + H4PteGlun | system | 2.1.2.9 | WP_008535148.1 | -
cysteine desulfurtrase;cysteine desulfurase;L-cysteine desulfurase | L-cysteine + Unsulfurated-Sulfur-Acceptors → L-alanine + S-sulfanyl-[sulfur acceptor] | system | 2.8.1.7 | WP_008533866.1 or WP_008535728.1 | -
N-acetyl-D-galactosamine PTS;N-acetylglucosamine PTS permease;N-acetyl-D-glucosamine PTS permease | Hpr-pi-phospho-L-histidines + N-Acetyl-D-glucosamine → -His- + N-Acetyl-D-glucosamine 6-phosphate | system | 2.7.1.193 | WP_002889174.1 or WP_002889176.1 or WP_002889177.1 or WP_002889179.1 or WP_008535740.1 or WP_008535905.1 or WP_008535911.1 | 17933912, 8969209
tRNA adenosine34 deaminase | H+ + H2O + [tRNAArg2]-adenosine34 → ammonium + Hypoxanthine-37-In-tRNA-Alanines | system | - | WP_008536135.1 | -
putrescine/spermidine ABC transporter | ATP + H2O → ADP + H+ + phosphate | system | - | WP_008534458.1 or WP_008535261.1 or WP_008535263.1 or WP_021146283.1 or WP_037609012.1 | -
16S rRNA m5C1407 methyltransferase | 16S-rRNA-cytosine1407 + S-Adenosyl-L-methionine → 16S-rRNA-5-O-methylcytosine1407 + S-adenosyl-L-homocysteine + H+ | system | 2.1.1.178 | WP_037608871.1 | -
cyclic-di-AMP phosphodiesterase | cyclic di-3',5'-adenylate + H2O → 5'-O-phosphonoadenylyl-(3'rarr5')-adenosine + H+ | system | - | WP_008535995.1 | -
oleate kinase | ATP + oleate → ADP + oleoyl phosphate | system | - | WP_008534423.1 or WP_008536243.1 or WP_037608695.1 or WP_134981548.1 | -
fatty acid kinase | ATP + Fatty-Acids → ADP + Acyl-Phosphates | system | - | WP_134981548.1 | -
16S rRNA 2'-O-ribose C1402 methyltransferase | 16S rRNA cytosine + S-Adenosyl-L-methionine → 16S-rRNA-2-O-methylcytidine1402 + S-adenosyl-L-homocysteine + H+ | system | 2.1.1.198 | WP_008533974.1 | -
tRNA m2A37 methyltransferase | 2 Reduced-2Fe-2S-Ferredoxins + 2 S-Adenosyl-L-methionine + 16S -rRNA adenine → S-adenosyl-L-homocysteine + 5'-deoxyadenosine + L-methionine + 2 Oxidized-2Fe-2S-Ferredoxins + 2-O-methyladenosine1067 in 23S rRNA | system | - | WP_156780999.1 | -
16S rRNA m62A1518,m62A1519 dimethyltransferase | 16S-rRNA-adenine1518-adenine1519 + 4 S-Adenosyl-L-methionine → 16S-rRNA-N6-dimethyladenine1518-1519 + 4 S-adenosyl-L-homocysteine + 4 H+ | system | 2.1.1.182 | WP_008535644.1 | -
16S rRNA m4C1402 methyltransferase | 16S rRNA cytosine + S-Adenosyl-L-methionine → 16S-rRNA-N4-methylcytidine1402 + S-adenosyl-L-homocysteine + H+ | system | 2.1.1.199 | WP_008535524.1 | -
16S rRNA m5C967 methyltransferase | 16S-rRNA-cytosine967 + S-Adenosyl-L-methionine → 16S-rRNA-5-O-methylcytosine967 + S-adenosyl-L-homocysteine + H+ | system | 2.1.1.176 | WP_037609161.1 | -
23S rRNA m2A2503 methyltransferase | 23S-rRNA-adenine-2503 + 2 Reduced-2Fe-2S-Ferredoxins + 2 S-Adenosyl-L-methionine → 23S-rRNA-2-methyladenine2503 + S-adenosyl-L-homocysteine + 5'-deoxyadenosine + L-methionine + 2 Oxidized-2Fe-2S-Ferredoxins | system | 2.1.1.192 | WP_156780999.1 | -
lanthionine ABC transporter | ATP + H2O → ADP + H+ + phosphate | system | - | WP_002888010.1 or WP_002888525.1 or WP_008534094.1 or WP_008534488.1 or WP_008534489.1 or WP_008534665.1 or WP_008534970.1 or WP_008535213.1 or WP_008535446.1 or WP_008535720.1 or WP_143568109.1 | -
23S rRNA m5U1939 methyltransferase | 23S-rRNA-uracil-1939 + S-Adenosyl-L-methionine → 23S-rRNA 5-methyluridine + S-adenosyl-L-homocysteine + H+ | system | 2.1.1.190 | WP_008533835.1 or WP_008534142.1 | -
16S rRNA m7G527 methyltransferase | 16S-rRNA-guanine-527 + S-Adenosyl-L-methionine → 16S-rRNA-N7-methylguanine527 + S-adenosyl-L-homocysteine | system | 2.1.1.170 | WP_008535891.1 | -
putative inorganic phosphate export protein | → | several | - | WP_002887590.1 | -
23S rRNA m1G745 methyltransferase | 23S-rRNA-guanine-745 + S-Adenosyl-L-methionine → 23S-rRNA-N1-methylguanine745 + S-adenosyl-L-homocysteine + H+ | system | 2.1.1.187 | WP_008536138.1 | -
16S rRNA (cytidine1409-2'-O)-methyltransferase | 16S-rRNA-cytidine1409 + S-Adenosyl-L-methionine → 16S-rRNA-2-O-methylcytidine1409 + S-adenosyl-L-homocysteine + H+ | system | 2.1.1.227 | WP_008534420.1 | -
transport of ammonium | → | several | - | WP_008533975.1 | -
23S rRNA m3Psi1915 methyltransferase | 23S-rRNA-pseudouridine1915 + S-Adenosyl-L-methionine → 23S-rRNA-N3-methylpseudouridine1915 + S-adenosyl-L-homocysteine + H+ | system | 2.1.1.177 | WP_002887366.1 | -
deoxycholate efflux pump | → | several | - | WP_008535615.1 or WP_008536007.1 | -
23S rRNA 2'-O-ribose G2251 methyltransferase | 23S-rRNA-guanine-2551 + S-Adenosyl-L-methionine → 2-O-methylguanosine2251 in 23S rRNA + S-adenosyl-L-homocysteine + H+ | system | 2.1.1.185 | WP_008536241.1 | -
chloride:H+ antiporter;chloride:H+ antiporter ClcA | ⇌ | several | - | WP_008534464.1 | -
23S rRNA m5C1962 methyltransferase | 23S-rRNA-cytosine-1962 + S-Adenosyl-L-methionine → 23S-rRNA-5-methylcytosine1962 + S-adenosyl-L-homocysteine + H+ | system | 2.1.1.191 | WP_037608756.1 | -
23S rRNA m2G2445 methyltransferase | 23S-rRNA-guanine-2445 + S-Adenosyl-L-methionine → 23S-RRNA-N2-METHYLGUANINE2445 + S-adenosyl-L-homocysteine + H+ | system | 2.1.1.173 | WP_008535800.1 | -
23S rRNA (cytidine1920-2'-O)-methyltransferase | 23S-rRNA-cytidine-1920 + S-Adenosyl-L-methionine → 23S-rRNA-2-O-methylcytidine1920 + S-adenosyl-L-homocysteine + H+ | system | 2.1.1.226 | WP_008534420.1 | -
N-acetyl-DL-methionine transport | ATP + H2O → ADP + H+ + phosphate | system | - | WP_008534508.1 or WP_008535865.1 or WP_008535867.1 or WP_008535868.1 or WP_008535981.1 or WP_037609046.1 | -
transport of L-valine | ATP + H2O → ADP + H+ + phosphate | system | 7.4.2.2 | WP_002889135.1 or WP_002889136.1 or WP_002889137.1 or WP_002889139.1 or WP_008535942.1 | -
transport of adenine | ⇌ | several | - | WP_002889169.1 | -
maltose ABC transporter | ATP + H2O → ADP + H+ + phosphate | system | 7.5.2.1 | WP_008534625.1 or WP_008534626.1 or WP_037608893.1 | -
Fe2+ transporter | → | several | - | WP_008534095.1 | -
norfloxacin:Na+ antiport | ⇌ | several | - | WP_008534953.1 | -
L-phenylalanine transport;transport of L-phenylalanine | ATP + H2O → ADP + H+ + phosphate | system | 7.4.2.2 | WP_002889135.1 or WP_002889136.1 or WP_002889137.1 or WP_002889139.1 or WP_008535942.1 | -
Fe2+:H+ symporter | ⇌ | several | - | WP_037608776.1 or WP_037609135.1 | -
Cu-ATPase;copper-transporting ATPase;Cu transporting P-type ATPase;copper P1B-ATPase | ATP + H2O → ADP + H+ + phosphate | system | - | WP_050788000.1 | 7499355
ATP phosphohydrolase (H+/K+-exchanging) | ATP + H2O → ADP + H+ + phosphate | system | - | WP_037609366.1 | -
branched chain amino acid transporter BrnQ | ⇌ | several | - | WP_008534956.1 | -
transport of L-glutamate | ATP + H2O → ADP + H+ + phosphate | system | 7.4.2.1 | WP_002889049.1 or WP_004183229.1 or WP_008534491.1 | -
transport of D-cycloserine | ⇌ | several | - | WP_002888743.1 | 4574696, 1097389
L-cystine ABC transporter | ATP + H2O → ADP + H+ + phosphate | system | - | WP_002888010.1 or WP_002888525.1 or WP_008534094.1 or WP_008534488.1 or WP_008534489.1 or WP_008534665.1 or WP_008534970.1 or WP_008535213.1 or WP_008535446.1 or WP_008535720.1 or WP_143568109.1 | -
maltotriose ABC transporter | ATP + H2O → ADP + H+ + phosphate | system | 7.5.2.1 | WP_008534625.1 or WP_008534626.1 or WP_037608893.1 | -
transport of ferric enterobactin | ATP + H2O → ADP + H+ + phosphate | system | - | WP_004183815.1 | -
transport of L-aspartate | ATP + H2O → ADP + H+ + phosphate | system | 7.4.2.1 | WP_002889049.1 or WP_004183229.1 or WP_008534491.1 | -
transport of D-serine | ⇌ | several | - | WP_002888743.1 | 4574696, 1097389
(2S)-2-isopropylmalate hydro-lyase (2-isopropylmaleate-forming);AT2G43090.1 | (2R,3S)-3-isopropylmalate ⇌ (2S)-2-isopropylmalate | system | 4.2.1.33 | WP_037608821.1 | -
D-glucosamine PTS permease | GLUM + Hpr-pi-phospho-L-histidines → D-Glucosamine phosphate + -His- | system | 2.7.1.191 | WP_002889174.1 or WP_002889176.1 or WP_002889177.1 or WP_002889179.1 or WP_008535740.1 or WP_008535905.1 or WP_008535911.1 | -
methyl-alpha-D-galactpyranoside transport | ⇌ | several | - | WP_008535015.1 | -
xanthine:H+ symporter XanQ;xanthine:H+ symporter XanP | ⇌ | several | - | WP_008534949.1 | -
putrescine/spermidine ABC transporter;transport of putresince | ATP + H2O → ADP + H+ + phosphate | system | - | WP_008534458.1 or WP_008535261.1 or WP_008535263.1 or WP_021146283.1 or WP_037609012.1 | -
serine/threonine:Na+ symporter | ⇌ | several | - | WP_008535875.1 | -
ferric coprogen ABC transporter | ATP + H2O → ADP + H+ + phosphate | system | - | WP_008535435.1 | -
uracil:H+ symporter;uracil:H+ symporter UraA | ⇌ | several | - | WP_037608722.1 | -
Cu+ exporting P-type ATPase | ATP + H2O → ADP + H+ + phosphate | system | - | WP_008534694.1 or WP_008535336.1 | -
methionine transport | ATP + H2O → ADP + H+ + phosphate | system | - | WP_008534508.1 or WP_008535865.1 or WP_008535867.1 or WP_008535868.1 or WP_008535981.1 or WP_037609046.1 | -
cefoperazone ABC exporter | ATP + H2O → ADP + H+ + phosphate | system | 7.6.2.2 | WP_004182270.1 or WP_008534031.1 or WP_008534392.1 or WP_008534922.1 or WP_008534942.1 or WP_008535780.1 or WP_037608887.1 | -
2-O-alpha-mannosyl-D-glycerate specific PTS enzyme II | 2-O-(alpha-D-mannosyl)-D-glycerate + Hpr-pi-phospho-L-histidines → 2-O-(6-phospho-alpha-D-mannosyl)-D-glycerate + -His- | system | 2.7.1.195 | WP_008533861.1 | -
urate:H+ symporter | ⇌ | several | - | WP_008534949.1 | -
L-methionine S-oxide transport | ATP + H2O → ADP + H+ + phosphate | system | - | WP_008534508.1 or WP_008535865.1 or WP_008535867.1 or WP_008535868.1 or WP_008535981.1 or WP_037609046.1 | -
transport of beta-D-galactose | ATP + H2O → ADP + H+ + phosphate | system | - | WP_037608909.1 | -
choline:H+ symporter | ⇌ | several | - | WP_037608729.1 | -
nalidixate efflux pump | → | several | - | WP_008535615.1 | -
tetraphenylphosphonium:Na+ antiport | ⇌ | several | - | WP_008534953.1 | -
D-cystine ABC transporter | ATP + H2O → ADP + H+ + phosphate | system | - | WP_002888010.1 or WP_002888525.1 or WP_008534094.1 or WP_008534488.1 or WP_008534489.1 or WP_008534665.1 or WP_008534970.1 or WP_008535213.1 or WP_008535446.1 or WP_008535720.1 or WP_143568109.1 | -
homocystine ABC transporter | ATP + H2O → ADP + H+ + phosphate | system | - | WP_002888010.1 or WP_002888525.1 or WP_008534094.1 or WP_008534488.1 or WP_008534489.1 or WP_008534665.1 or WP_008534970.1 or WP_008535213.1 or WP_008535446.1 or WP_008535720.1 or WP_143568109.1 | -
branched chain amino acid transporter BrnQ | ⇌ | several | - | WP_008534956.1 | -
djenkolate ABC transporter | ATP + H2O → ADP + H+ + phosphate | system | - | WP_002888010.1 or WP_002888525.1 or WP_008534094.1 or WP_008534488.1 or WP_008534489.1 or WP_008534665.1 or WP_008534970.1 or WP_008535213.1 or WP_008535446.1 or WP_008535720.1 or WP_143568109.1 | -
transport of glycerol-3-phosphate | ATP + H2O → ADP + H+ + phosphate | system | - | WP_002884983.1 | -
Zn2+-exporting ATPase | ATP + H2O → ADP + H+ + phosphate | system | - | WP_002890512.1 | -
melibionate:H+ symporter | ⇌ | several | - | WP_008535015.1 | -
flavin mononucleotide (FMN) export | → | several | - | WP_008536091.1 | -
2-deoxy-D-glucose PTS permease | 2-Deoxy-D-glucose + Hpr-pi-phospho-L-histidines → 2-deoxy-D-glucose 6-phosphate + -His- | system | 2.7.1.199 | WP_002889174.1 or WP_002889176.1 or WP_002889177.1 or WP_002889179.1 or WP_008535905.1 or WP_008535911.1 | -
maltotetraose ABC transporter | ATP + H2O → ADP + H+ + phosphate | system | 7.5.2.1 | WP_008534625.1 or WP_008534626.1 or WP_037608893.1 | -
transport of ferric dicitrate | ATP + H2O → ADP + H+ + phosphate | system | - | WP_008534188.1 or WP_008534261.1 or WP_037608767.1 | -
transport of beta-alanine | ⇌ | several | - | WP_002888743.1 | 4574696, 1097389
K+ transporter Kup;K+ transporter TrkH;K+ transporter TrkG | ⇌ | several | - | WP_008535836.1 | -
jasmonoyl-L-isoleucine hydrolase | (+)-7-epi-jasmonoyl-L-isoleucine + H2O → (+)-7-epi-jasmonate + L-isoleucine | system | 3.5.1.127 | WP_008534036.1 | 17291501
methyl-alpha-D-galactpyranoside transport | ⇌ | several | - | WP_008535015.1 | -
selenate ABC transporter;selenate  ABC transporter | ATP + H2O → ADP + H+ + phosphate | system | - | WP_008535863.1 | -
thiosulfate ABC transporter | ATP + H2O → ADP + H+ + phosphate | system | - | WP_008535863.1 | -
7,8-dihydro-8-oxoguanine DNA glycosylase | DNA-With-GO + H2O → 7,8-dihydro-8-oxoguanine + DNA with removed adenine mismatch leaving an AP site | system | 3.2.2.23 | WP_008534104.1 | -
transport of D-alanine | ⇌ | several | - | WP_002888743.1 | -
ferrichrome ABC transporter | ATP + H2O → ADP + H+ + phosphate | system | - | WP_008535435.1 | -
calmodulin-stimulated calcium-ATPase;plastid envelope ATPase;calcium-transporting ATPase;plasma membrane calcium-transporting ATPase;plasma membrane Ca2+-ATPase | ATP + H2O → ADP + H+ + phosphate | system | - | WP_008534046.1 or WP_008534503.1 or WP_008534835.1 | -
D-mannose PTS permease | D-Mannose + Hpr-pi-phospho-L-histidines → D-mannose-6-phosphate + -His- | system | 2.7.1.191 | WP_002889174.1 or WP_002889176.1 or WP_002889177.1 or WP_002889179.1 or WP_008535905.1 or WP_008535911.1 | -
transport of an aliphatic sulfonate | ATP + H2O → ADP + H+ + phosphate | system | - | WP_008535752.1 | -
melibiose:H+ symporter;melibiose:H+/Na+/Li+ symporter | ⇌ | several | - | WP_008535015.1 | -
beta-isopropylmalate dehydrogenase;3-isopropylmalate dehydrogenase (decarboxylating) | (2R,3S)-3-isopropylmalate + NAD+ → 4-methyl-2-oxopentanoate + CO2 + NADH | system | 1.1.1.85 | WP_008534433.1 | -
lysyl-phosphatidylglycerol flippase | → | several | - | WP_008534318.1 | -
transport of a glycerophosphodiester | ATP + H2O → ADP + H+ + phosphate | system | - | WP_002884983.1 | -
L-arginine transporter | ATP + H2O → ADP + H+ + phosphate | system | 7.4.2.1 | WP_008534762.1 | -
transport of molybdate;molybdate ABC transporter | ATP + H2O → ADP + H+ + phosphate | system | - | WP_008535863.1 | -
CCCP efflux pump | → | several | - | WP_008535615.1 | -
deoxycholate:Na+ antiport | ⇌ | several | - | WP_008534953.1 | -
diaminopimelate ABC transporter | ATP + H2O → ADP + H+ + phosphate | system | - | WP_002888010.1 or WP_002888525.1 or WP_008534094.1 or WP_008534488.1 or WP_008534489.1 or WP_008534665.1 or WP_008534970.1 or WP_008535213.1 or WP_008535446.1 or WP_008535720.1 or WP_143568109.1 | -
flavin adenine dinucleotide (FAD) export | → | several | - | WP_008536091.1 | -
branched chain amino acid transporter BrnQ | ⇌ | several | - | WP_008534956.1 | -
transport of L-leucine;L-leucine transport | ATP + H2O → ADP + H+ + phosphate | system | 7.4.2.2 | WP_002889135.1 or WP_002889136.1 or WP_002889137.1 or WP_002889139.1 or WP_008535942.1 | -
transport of L-isoleucine | ATP + H2O → ADP + H+ + phosphate | system | 7.4.2.2 | WP_002889135.1 or WP_002889136.1 or WP_002889137.1 or WP_002889139.1 or WP_008535942.1 | -
ribonucleoside triphosphate reductase activase | Reduced-flavodoxins + Ribonuc-tri-P-reductases-inactive + S-Adenosyl-L-methionine → 5'-deoxyadenosine + FMNH + L-methionine + H+ + Ribonuc-tri-P-reductases-active | system | - | WP_008536045.1 | -
methionine transport | ATP + H2O → ADP + H+ + phosphate | system | - | WP_008534508.1 or WP_008535865.1 or WP_008535867.1 or WP_008535868.1 or WP_008535981.1 or WP_037609046.1 | -
Mn2+:H+ symporter | ⇌ | several | - | WP_037608776.1 or WP_037609135.1 | -
transport of methyl-beta-D-galactoside | ATP + H2O → ADP + H+ + phosphate | system | - | WP_037608909.1 | -
S-methyl-L-methionine transporter | → | several | - | WP_008534075.1 | -
transport of L-glutamine | ATP + H2O → ADP + H+ + phosphate | system | 7.4.2.1 | WP_002889451.1 or WP_002889453.1 or WP_008534763.1 or WP_008535211.1 or WP_008535334.1 or WP_008535721.1 or WP_008535982.1 or WP_037609024.1 or WP_037609165.1 | -
transport of L-alanine | ⇌ | several | - | WP_002888743.1 | 15221223
fosfomycin:H+ antiporter | ⇌ | several | - | WP_008534106.1 | -
glycine betaine ABC transporter | ATP + H2O → ADP + H+ + phosphate | system | - | WP_008534726.1 or WP_008534727.1 | -
alkyl hydroperoxide reductase | Alkyl-Hydro-Peroxides + NADH + H+ → Alcohols + NAD+ + H2O | system | - | WP_008536221.1 or WP_008536222.1 | -
lactulose galactohydrolase | lactulose + H2O → D-Fructose + beta-D-galactopyranose | system | - | WP_008535014.1 | -
purine nucleoside phosphorylase;purine-nucleoside:phosphate ribosyltransferase | phosphate + Purine-Ribonucleosides ⇌ Purine-Bases + alpha-D-ribose-1-phosphate | system | 2.4.2.1 | WP_008534539.1 or WP_008534544.1 | -
peptidyl-prolyl cis-trans isomerase;Peptidyl-prolyl cis-trans isomerase B | Peptidylproline (omega=180) ⇌ Peptidylproline (omega=0) | system | 5.2.1.8 | WP_008534112.1 or WP_008535685.1 | -
selenocysteine lyase | A(H2) + L-selenocysteine → an oxidized electron carrier + L-alanine + 2 H+ + selenide | system | 4.4.1.16 | WP_008535728.1 | -
ribonucleoside-diphosphate kinase;nucleoside diphosphate kinase | ATP + Nucleoside-Diphosphates → ADP + Nucleoside-Triphosphates | system | 2.7.4.6 | WP_008534737.1 | -
methylthioalkylmalate dehydrogenase | 3-[(7'-methylsulfanyl)heptyl]malate + NAD+ → CO2 + 10-(methylsulfanyl)-2-oxodecanoate + NADH | system | 1.1.1.85 | WP_008534433.1 | -
methylthioalkylmalate dehydrogenase | 3-[(6'-methylsulfanyl)hexyl]malate + NAD+ → CO2 + 9-(methylsulfanyl)-2-oxononanoate + NADH | system | 1.1.1.85 | WP_008534433.1 | -
methylthioalkylmalate dehydrogenase | 3-[(5'-methylsulfanyl)pentyl]malate + NAD+ → CO2 + 8-(methylsulfanyl)-2-oxooctanoate + NADH | system | 1.1.1.85 | WP_008534433.1 | -
methylthioalkylmalate dehydrogenase | 3-[(4'-methylsulfanyl)butyl]malate + NAD+ → CO2 + 7-(methylsulfanyl)-2-oxoheptanoate + NADH | system | 1.1.1.85 | WP_008534433.1 | -
methylthioalkylmalate dehydrogenase | 3-[(3'-methylsulfanyl)propyl]malate + NAD+ → CO2 + 6-(methylsulfanyl)-2-oxohexanoate + NADH | system | 1.1.1.85 | WP_008534433.1 | -
O-succinylhomoserine lyase | O-succinyl-L-homoserine + H2O → 2-oxobutanoate + ammonium + H+ + succinate | system | - | WP_008535936.1 | -
maltose O-acetyltransferase | acetyl-CoA + Maltose → CoA + 6-O-acetyl-alpha-D-glucopyranosyl-(1rarr4)-D-glucose | system | 2.3.1.79 | WP_008535059.1 | -
protein-methionine-S-oxide reductase | (2S)-2-amino-4-[(S)-methylsulfinyl]butanoic acid residue + Red-Thioredoxin → Ox-Thioredoxin + Protein-L-methionine + H2O | system | 1.8.4.11 | WP_008535421.1 | -
protein-methionine-S-oxide reductase | Ox-Thioredoxin + Protein-L-methionine + H2O ⇌ (2S)-2-amino-4-[(R)-methylsulfinyl]butanoic acid residue + Red-Thioredoxin | system | 1.8.4.12 | WP_037608939.1 | -
peroxiredoxin;lipid hydroperoxide peroxidase;thiol peroxidase | Alkyl-Hydro-Peroxides + Red-Thioredoxin → Alcohols + Ox-Thioredoxin + H2O | system | 1.11.1.15 | WP_008534654.1 | 12033427
methionine-S-sulfoxide reductase;methionine sulfoxide reductase | L-methionine-(S)-S-oxide + Red-Thioredoxin → L-methionine + Ox-Thioredoxin + H2O | system | 1.8.4.13 | WP_008535421.1 | -
methionine sulfoxide reductase;methionine-(R)-sulfoxide reductase | L-methionine-(R)-S-oxide + Red-Thioredoxin → L-methionine + Ox-Thioredoxin + H2O | system | 1.8.4.14 | WP_037608830.1 or WP_037608939.1 | -
quinate dehydrogenase | NAD(P)+ + L-quinate → 3-dehydroquinate + NADH-P-OR-NOP + H+ | system | 1.1.1.282 | WP_008534126.1 | -
glyoxal reductase | glyoxal + NADH-P-OR-NOP + H+ → glycolaldehyde + NAD(P)+ | system | 1.1.1.91 | WP_008533907.1 or WP_008535012.1 | -